GCA_000828055.2 (dienerlab/2026_strain_course): ARGSYN-SUCC-PWY
Organism: an organism or community that the file does not name
5 reactions and 10 genes.

1. hydrogen-carbonate:L-glutamine amido-ligase (ADP-forming, carbamate-phosphorylating) (rxn00414_c0), EC 6.3.5.5
   H2O + 2 ATP + L-Glutamine + H2CO3 -> Phosphate + 2 H+ + 2 ADP + L-Glutamate + Carbamoylphosphate  (cytosol)
   Genes: CP010523_2_4339 and CP010523_2_4340

2. N2-succinyl-L-ornithine:2-oxoglutarate 5-aminotransferase (rxn02944_c0), EC 2.6.1.81
   2-Oxoglutarate + N2-Succinyl-L-ornithine <-> L-Glutamate + N-Succinyl-L-glutamate 5-semialdehyde  (cytosol)
   Genes: CP010523_2_2759 or CP010523_2_285 or CP010523_2_3057 or CP010523_2_365 or CP010523_2_4124 or CP010523_2_604

3. L-Citrulline:L-aspartate ligase (AMP-forming) (rxn01434_c0), EC 6.3.4.5
   ATP + L-Aspartate + Citrulline -> PPi + 2 H+ + AMP + L-Argininosuccinate  (cytosol)
   Genes: CP010523_2_524

4. 2-(Nomega-L-arginino)succinate arginine-lyase (fumarate-forming) (rxn00802_c0), EC 4.3.2.1
   L-Argininosuccinate <-> Fumarate + L-Arginine  (cytosol)
   Genes: CP010523_2_4965

5. rxn07456 (rxn07456_c0), EC 6.3.5.5
   NH3 + 2 ATP + H2CO3 -> Phosphate + 2 H+ + 2 ADP + Carbamoylphosphate  (cytosol)
   Genes: CP010523_2_4339 and CP010523_2_4340

Genes: CP010523_2_4339, CP010523_2_4340, CP010523_2_4965, CP010523_2_524, CP010523_2_2759, CP010523_2_285, CP010523_2_3057, CP010523_2_365, CP010523_2_4124, CP010523_2_604